# De Novo Triacylglycerol Biosynthesis TG(20:4(8Z,11Z,14Z,17Z)/20:1(11Z)/22:5(7Z,10Z,13Z,16Z,19Z)) (PW140585)

Organism: Mus musculus
Category: Metabolic
Propagated by homology from PW026824

## Reactions among these elements
1. Dihydroxyacetone phosphate + NADH => Glycerol 3-phosphate + NAD; catalysed by Glycerol-3-phosphate dehydrogenase [NAD(+)], cytoplasmic (Gpd1)
2. Eicosatetraenoyl-CoA + Glycerol 3-phosphate => Coenzyme A + LysoPA(20:4(8Z,11Z,14Z,17Z)/0:0); catalysed by Glycerol-3-phosphate acyltransferase (Gpam)
3. LysoPA(20:4(8Z,11Z,14Z,17Z)/0:0) + Gondoyl-CoA => Coenzyme A + PA(20:4(8Z,11Z,14Z,17Z)/20:1(11Z)); catalysed by 1-Acyl-sn-glycerol-3-phosphate acyltransferase
4. PA(20:4(8Z,11Z,14Z,17Z)/20:1(11Z)) + Water => DG(20:4(8Z,11Z,14Z,17Z)/20:1(11Z)/0:0) + Phosphate; catalysed by Phosphatidate phosphatase
5. DG(20:4(8Z,11Z,14Z,17Z)/20:1(11Z)/0:0) + Clupanodonoyl-CoA => TG(20:4(8Z,11Z,14Z,17Z)/20:1(11Z)/22:5(7Z,10Z,13Z,16Z,19Z)) + Coenzyme A; catalysed by Diacylglycerol O-acyltransferase

## Proteins
Glycerol-3-phosphate dehydrogenase [NAD(+)], cytoplasmic (Gpd1, P13707); Glycerol-3-phosphate dehydrogenase [NAD(+)], cytoplasmic (Gpd1, Q5DTS5); Glycerol-3-phosphate acyltransferase; 1-acyl-sn-glycerol-3-phosphate acyltransferase

## Genes in the diagram
Gpam, Agpat1, Lpin1, Dgat1

## Metabolites
Clupanodonoyl-CoA; Coenzyme A; DG(20:4(8Z,11Z,14Z,17Z)/20:1(11Z)/0:0); Dihydroxyacetone phosphate; Eicosatetraenoyl-CoA; Glycerol 3-phosphate; Gondoyl-CoA; Hydrogen Ion; LysoPA(20:4(8Z,11Z,14Z,17Z)/0:0); NAD; NADH; PA(20:4(8Z,11Z,14Z,17Z)/20:1(11Z)); Phosphate; TG(20:4(8Z,11Z,14Z,17Z)/20:1(11Z)/22:5(7Z,10Z,13Z,16Z,19Z)); Water

## Description
A triglyceride (TG, triacylglycerol, TAG, or triacylglyceride) is an ester derived from glycerol and three fatty acids. Triglycerides are the main constituents of body fat in humans and other animals, as well as vegetable fat. They are also present in the blood to enable the bidirectional transference of adipose fat and blood glucose from the liver, and are a major component of human skin oils. (Wikipedia) De novo biosynthesis of triglycerides is also known as the phosphatidic acid pathway, and it is mainly associated with the liver and adipose tissue. All membrane-localized enzymes are coloured dark green in the image. First, dihydroxyacetone phosphate (or glycerone phosphate) from glycolysis is used by the cytosolic enzyme glycerol-3-phosphate dehydrogenase [NAD(+)] to synthesize sn-glycerol 3-phosphate. Second, the mitochondrial outer membrane enzyme glycerol-3-phosphate acyltransferase esterifies an acyl-group to the sn-1 position of sn-glycerol 3-phosphate to form 1-acyl-sn-glycerol 3-phosphate (lysophosphatidic acid or LPA). The next three steps are localized to the endoplasmic reticulum membrane. The enzyme 1-acyl-sn-glycerol-3-phosphate acyltransferase converts LPA into phosphatidic acid (1,2-diacyl-sn-glycerol 3-phosphate) by esterifying an acyl-group to the sn-2 position of the glycerol backbone. Next, magnesium-dependent phosphatidate phosphatase catalyzes the conversion of phosphatidic acid into diacylglycerol. Last, the enzyme diacylglycerol O-acyltransferase synthesizes triacylglycerol from diacylglycerol and a fatty acyl-CoA.